# Sulfur cycle - Methylomonas sp. EFPC1
KEGG pathway meep01320
Organism: Methylomonas sp. EFPC1 (Prokaryotes > Bacteria > other Gammaproteobacteria > Methylomonas)
The steps and any description are KEGG's general ones. This genome's genes are matched to them by orthology.
Only part of this genome's gene assignments is listed here.
Class: Pathway map

Sulfur is one of the six most common chemical elements CHNOPS that constitute living organisms. This map shows a biogeochemical cycle of sulfur compounds and how different microorganisms are responsible for chemical transformations under different environments including atmospheric, hydrospheric and lithospheric environments. Details of chemical reactions and responsible enzymes are shown in map00920 for Sulfur metabolism. Here chemical transformations are represented by KEGG modules, including sulfur reduction from elemental sulfur to hydrogen sulfide by sulfur-reducing bacteria and archaea, sulfide oxidation from hydrogen sulfide to elemental sulfur by sulfur-oxidizing phototrophs, sulfur oxidataion from thiosulfate to sulfate by sulfur-oxidizing chemotrophs, dissimilatory sulfate reduction by sulfate-reducing bacteria and archaea, and assimilatory sulfate reduction by both prokaryotes and eukaryotes excluding animals.

## Assimilatory sulfate reduction, sulfate => H2S (module M00176, complete in this genome)
1) Sulfate => Adenylyl sulfate. ATP + Sulfate <=> Diphosphate + Adenylyl sulfate (R00529, EC 2.7.7.4). Catalysed by sulfate adenylyltransferase subunit 2: cysD (JWZ98_02895), cysD (JWZ98_03035).
2) Adenylyl sulfate => 3'-Phosphoadenylyl sulfate. ATP + Adenylyl sulfate <=> ADP + 3'-Phosphoadenylyl sulfate (R00509, EC 2.7.1.25). Catalysed by adenylylsulfate kinase: cysC (JWZ98_17070).
3) 3'-Phosphoadenylyl sulfate => Sulfite. Reaction R02021.
4) Sulfite => Hydrogen sulfide. Hydrogen sulfide + 3 NADP+ + 3 H2O <=> Sulfite + 3 NADPH + 3 H+ (R00858, EC 1.8.1.2). Catalysed by sulfite reductase (NADPH) flavoprotein alpha-component: JWZ98_10320.

## Further reactions
Thiosulfate => Sulfate. Thiosulfate + 5 H2O + 8 Ferricytochrome c <=> 2 Sulfate + 8 Ferrocytochrome c + 10 H+ (R10151). Catalysed by sulfur-oxidizing protein SoxZ: soxZ (JWZ98_13640).
Hydrogen sulfide => L-Cysteine. O-Acetyl-L-serine + Hydrogen sulfide <=> L-Cysteine + Acetate (R00897, EC 2.5.1.47). Catalysed by cysteine synthase: cysK (JWZ98_06240), cysK (JWZ98_09410), cysK (JWZ98_12780).

## Modules complete in this genome
Cysteine biosynthesis, serine => cysteine (M00021)
Assimilatory sulfate reduction, sulfate => H2S (M00176)
